Path2Models BMID000000141323: Phenylalanine, tyrosine and tryptophan biosynthesis
Organism: Streptococcus pasteurianus (strain ATCC 43144 / JCM 5346 / CDC 1723-81)
21 reactions and 24 genes.
The model assigns no subsystems; reactions are grouped by the KEGG pathway of their KEGG reaction, so a group may be only a fragment of its pathway. Arrows are two-way because the pipeline did not curate directions.

reaction | equation | compartment | EC | gene rule | PMID
L-tyrosine:2-oxoglutarate aminotransferase | 2-oxoglutarate + L-tyrosine zwitterion <=> 3-(4-hydroxyphenyl)pyruvate + L-glutamate | intracellular | 2.6.1.1, 2.6.1.5, 2.6.1.57, 2.6.1.9 | SGPB_1373 | -
Prephenate:NAD+ oxidoreductase(decarboxylating) | prephenate + NAD(+) <=> NADH(2-) + CO(2) + 3-(4-hydroxyphenyl)pyruvate | intracellular | 1.3.1.12, 1.3.1.43, 1.3.1.52 | SGPB_1274 or MetaCyc_GJYA_1343_MONOMER | -
Prephenate:NADP+ oxidoreductase(decarboxylating) | CO(2) + 3-(4-hydroxyphenyl)pyruvate + NADPH <=> NADP(+) + prephenate | intracellular | 1.3.1.13, 1.3.1.43 | SGPB_1274 | -
Shikimate:NADP+ 3-oxidoreductase | H(+) + NADPH + 3-Dehydroshikimate <=> NADP(+) + shikimate | intracellular | 1.1.1.25, 1.1.1.282 | SGPB_1277 or MetaCyc_GJYA_1346_MONOMER | -
ATP:shikimate 3-phosphotransferase | H(+) + 3-phosphoshikimate + ADP <=> ATP + shikimate | intracellular | 2.7.1.71 | SGPB_1336 or MetaCyc_GJYA_1405_MONOMER | -
Shikimate:pyrroloquinoline-quinone 3-oxidoreductase | 3-Dehydroshikimate + pyrroloquinoline quinol(3-) <=> pyrroloquinoline quinone + shikimate | intracellular | 1.1.5.8, 1.1.99.25 | SGPB_1277 | -
shikimate:NAD+ 3-oxidoreductase | H(+) + NADH(2-) + 3-Dehydroshikimate <=> shikimate + NAD(+) | intracellular | 1.1.1.-, 1.1.1.25, 1.1.1.282 | SGPB_1277 | -
L-phenylalanine:NAD+ oxidoreductase (deaminating) | H2O + NAD(+) + L-phenylalanine <=> H(+) + NADH(2-) + NH4(+) + keto-phenylpyruvate | intracellular | 1.4.1.20, 1.4.1.9 | SGPB_1373 | -
L-Phenylalanine:oxygen oxidoreductase (deaminating) | H2O + dioxygen + L-phenylalanine <=> NH4(+) + keto-phenylpyruvate + hydrogen peroxide | intracellular | 1.4.3.2 | SGPB_1373 | -
L-Tyrosine:oxygen oxidoreductase (deaminating) | H(+) + H2O + dioxygen + L-tyrosine zwitterion <=> H(+) + NH4(+) + 3-(4-hydroxyphenyl)pyruvate + hydrogen peroxide | intracellular | 1.4.3.2 | SGPB_1373 | -
L-tyrosine:pyruvate aminotransferase | pyruvate + L-tyrosine zwitterion <=> 3-(4-hydroxyphenyl)pyruvate + L-alanine zwitterion | intracellular | 2.6.1.58 | SGPB_1373 | -
L-phenylalanine:pyruvate aminotransferase | pyruvate + L-phenylalanine <=> keto-phenylpyruvate + L-alanine zwitterion | intracellular | 2.6.1.58 | SGPB_1373 | -
prephenate hydro-lyase (decarboxylating; phenylpyruvate-forming) | H(+) + prephenate <=> CO(2) + H2O + keto-phenylpyruvate | intracellular | 1.3.1.12, 4.2.1.51, 4.2.1.91 | SGPB_1335 or MetaCyc_GJYA_1404_MONOMER | -
L-arogenate hydro-lyase (decarboxylating; L-phenylalanine-forming) | H(+) + L-arogenate(1-) <=> CO(2) + H2O + L-phenylalanine | intracellular | 4.2.1.51, 4.2.1.91 | SGPB_1335 | -
L-Phenylalanine:2-oxoglutarate aminotransferase | 2-oxoglutarate + L-phenylalanine <=> keto-phenylpyruvate + L-glutamate | intracellular | 2.6.1.1, 2.6.1.24, 2.6.1.42, 2.6.1.5, 2.6.1.57, 2.6.1.58, 2.6.1.60, 2.6.1.7, 2.6.1.9 | SGPB_1373 or MetaCyc_GJYA_1459_MONOMER | -
Chorismate pyruvatemutase | chorismate(2-) <=> prephenate | intracellular | 5.4.99.5 | SGPB_1381 or MetaCyc_GJYA_1451_MONOMER | -
Phosphoenolpyruvate:D-erythrose-4-phosphate C-(1-carboxyvinyl)transferase (phosphate hydrolysing, 2-carboxy-2-oxoethyl-forming) | H2O + D-erythrose 4-phosphate(2-) + phosphoenolpyruvate <=> 7-phospho-2-dehydro-3-deoxy-D-arabino-heptonate + phosphate | intracellular | 2.5.1.54, 4.1.2.15 | SGPB_1718 or SGPB_1719 or MetaCyc_GJYA_1788_MONOMER or MetaCyc_GJYA_1789_MONOMER | -
2-Dehydro-3-deoxy-D-arabino-heptonate 7-phosphate phosphate-lyase (cyclyzing) | (-)-3-dehydroquinate + phosphate <=> 7-phospho-2-dehydro-3-deoxy-D-arabino-heptonate | intracellular | 4.2.3.4, 4.6.1.3 | SGPB_1276 or MetaCyc_GJYA_1345_MONOMER | -
5-O-(1-Carboxyvinyl)-3-phosphoshikimate phosphate-lyase (chorismate-forming) | chorismate(2-) + phosphate <=> 5-O-(1-carboxylatovinyl)-3-phosphonatoshikimate | intracellular | 4.2.3.5 | SGPB_1275 or MetaCyc_GJYA_1344_MONOMER | -
Phosphoenolpyruvate:3-phosphoshikimate 5-O-(1-carboxyvinyl)-transferase | 3-phosphoshikimate + phosphoenolpyruvate <=> 5-O-(1-carboxylatovinyl)-3-phosphonatoshikimate + phosphate | intracellular | 2.5.1.19 | SGPB_1337 or MetaCyc_GJYA_1406_MONOMER | -
3-Dehydroquinate hydro-lyase | H2O + 3-Dehydroshikimate <=> (-)-3-dehydroquinate | intracellular | 4.2.1.10 | SGPB_1278 or MetaCyc_GJYA_1347_MONOMER | -